One subsystem of Lactobacillus brevis TMW 1.6 (Tjmoutinho/Lactobacillus), a genome-scale metabolic model of Levilactobacillus brevis: 4 reactions and 7 genes.
The model file names no subsystems; reactions are grouped by the subsystem or pathway that their identifiers have in BiGG, VMH, KEGG or MetaCyc, so a group may be only a fragment of its pathway.

- Palmitoyl-CoA + Retinol <-> CoA + Retinol palmitate in the cytosol. Palmitoyl-CoA:retinol O-acyltransferase (EC 2.3.1.76), encoded by 1580__SBML_DOT3SBML_DOT__peg_._805.
- Retinol + Acyl-CoA <-> CoA + H+ + Retinyl ester in the cytosol. Acyl-CoA:retinol O-acyltransferase (EC 2.3.1.76), encoded by 1580__SBML_DOT3SBML_DOT__peg_._805.
- NAD + Retinol <-> NADH + H+ + Retinal in the cytosol. Retinol:NAD+ oxidoreductase (EC 1.1.1.1, 1.1.1.105), encoded by 1580__SBML_DOT3SBML_DOT__peg_._107 or 1580__SBML_DOT3SBML_DOT__peg_._1228 or 1580__SBML_DOT3SBML_DOT__peg_._1370 or 1580__SBML_DOT3SBML_DOT__peg_._1569 or 1580__SBML_DOT3SBML_DOT__peg_._1704 or 1580__SBML_DOT3SBML_DOT__peg_._266.
- Palmitoyl-CoA + 11-cis-Retinol <-> CoA + 11-cis-Retinyl palmitate in the cytosol. Palmitoyl-CoA:retinol O-acyltransferase (EC 2.3.1.76), encoded by 1580__SBML_DOT3SBML_DOT__peg_._805.

Genes: 1580__SBML_DOT3SBML_DOT__peg_._805, 1580__SBML_DOT3SBML_DOT__peg_._107, 1580__SBML_DOT3SBML_DOT__peg_._1228, 1580__SBML_DOT3SBML_DOT__peg_._1370, 1580__SBML_DOT3SBML_DOT__peg_._1569, 1580__SBML_DOT3SBML_DOT__peg_._1704, 1580__SBML_DOT3SBML_DOT__peg_._266

Subsystem: Retinol metabolism